Cardiolipin Biosynthesis CL(i-13:0/16:0/i-16:0/i-16:0) (SMP0686868)

Organism: Rattus norvegicus
Category: Metabolite Pathway / Metabolic
Propagated by homology from SMP0235554

Summary:
Cardiolipin (CL) is an important component of the inner mitochondrial membrane where it constitutes about 20% of the total lipid composition. It is essential for the optimal function of numerous enzymes that are involved in mitochondrial energy metabolism (Wikipedia). Cardiolipin biosynthesis occurs mainly in the mitochondria, but there also exists an alternative synthesis route for CDP-diacylglycerol that takes place in the endoplasmic reticulum. This second route may supplement this pathway. All membrane-localized enzymes are coloured dark green in the image. First, dihydroxyacetone phosphate (or glycerone phosphate) from glycolysis is used by the cytosolic enzyme glycerol-3-phosphate dehydrogenase [NAD(+)] to synthesize sn-glycerol 3-phosphate. Second, the mitochondrial outer membrane enzyme glycerol-3-phosphate acyltransferase esterifies an acyl-group to the sn-1 position of sn-glycerol 3-phosphate to form 1-acyl-sn-glycerol 3-phosphate (lysophosphatidic acid or LPA). Third, the enzyme 1-acyl-sn-glycerol-3-phosphate acyltransferase converts LPA into phosphatidic acid (PA or 1,2-diacyl-sn-glycerol 3-phosphate) by esterifying an acyl-group to the sn-2 position of the glycerol backbone. PA is then transferred to the inner mitochondrial membrane to continue cardiolipin synthesis. Fourth, magnesium-dependent phosphatidate cytidylyltransferase catalyzes the conversion of PA into CDP-diacylglycerol. Fifth, CDP-diacylglycerol--glycerol-3-phosphate 3-phosphatidyltransferase synthesizes phosphatidylglycerophosphate (PGP). Sixth, phosphatidylglycerophosphatase and protein-tyrosine phosphatase dephosphorylates PGP to form phosphatidylglycerol (PG). Last, cardiolipin synthase catalyzes the synthesis of cardiolipin by transferring a phosphatidyl group from a second CDP-diacylglycerol to PG. It requires a divalent metal cation cofactor.

References:
PMID 15057822, PMID 22673903, PMID 15489334, PMID 15632090